AGORA 1.03 Lactococcus raffinolactis 4877: Nucleotide salvage pathway
Organism: Lactococcus raffinolactis 4877
4 reactions and 4 genes.

1. Adenine Phosphoribosyltransferase, EC 2.4.2.7, 2.4.2.8
   Adenine + 5-Phospho-alpha-D-ribose 1-diphosphate => AMP + Diphosphate  (cytosol)
   Genes: g.25584.CDS.2259

2. Guanine Phosphoribosyltransferase, EC 2.4.2.22, 2.4.2.7, 2.4.2.8
   Guanine + 5-Phospho-alpha-D-ribose 1-diphosphate => GMP + Diphosphate  (cytosol)
   Genes: g.25584.CDS.239

3. Hypoxanthine Phosphoribosyltransferase (Hypoxanthine), EC 2.4.2.8
   Hypoxanthine + 5-Phospho-alpha-D-ribose 1-diphosphate => IMP + Diphosphate  (cytosol)
   Genes: g.25584.CDS.239

4. uracil phosphoribosyltransferase, EC 2.4.2.9
   5-Phospho-alpha-D-ribose 1-diphosphate + uracil => Diphosphate + UMP  (cytosol)
   Genes: (g.25584.CDS.2377 or g.25584.CDS.1075) and g.25584.CDS.1075